Skeletal Muscle ['T3(81438)'] (ACabbia/tissueModels-distance): Glycosphingolipid metabolism
Organism: an organism or community that the file does not name
3 reactions and 1 gene.
The model file names no subsystems; reactions are grouped by the subsystem or pathway that their identifiers have in BiGG, VMH, KEGG or MetaCyc, so a group may be only a fragment of its pathway.

1. RE2677 (RE2677C)
   N-acylsphingosine + UDP-D-galactose(2-) → N-acyl-beta-D-galactosylsphingosine + H+ + UDP(3-)  (cytoplasm)

2. RE2680 (RE2680C)
   D-glucosyl-N-acylsphingosine + UDP-D-galactose(2-) → beta-D-galactosyl-(1->4)-beta-D-glucosyl-(1<->1)-N-acylsphingosine + H+ + UDP(3-)  (cytoplasm)

3. RE2717 (RE2717L)
   psychosine(1+) + H2O ⇌ D-galactose + sphingosine(1+)  (lysosome)
   Genes: HGNC:4115